One subsystem of Bacteroides_thetaiotaomicron_VPI_5482&Escherichia_coli_str_K_12_substr_MG1655 (Aruldoss-Immanuel/Community_model), a genome-scale metabolic model of Bacteroides thetaiotaomicron: 34 reactions and 35 genes.

- O-Acetyl-L-homoserine + Hydrogen sulfide -> acetate + H+ + L-homocysteine in the c org1. O-acetylhomoserine (thiol)-lyase, encoded by 6666666.58896.peg.2055_org1 or 6666666.58896.peg.2553_org1.
- O-Acetyl-L-homoserine + Reduced thioredoxin + thiosulfate(2-) <-> acetate + H+ + L-homocysteine + Sulfite + Oxidized thioredoxin in the c org1. O-Acetyl-L-homoserine acetate-lyase, encoded by 6666666.58896.peg.2055_org1 or 6666666.58896.peg.2553_org1.
- O-Acetyl-L-serine + Reduced thioredoxin + thiosulfate(2-) <-> acetate + L-cysteine + H+ + Sulfite + Oxidized thioredoxin in the c org1. cysteine synthase (Thiosulfate), encoded by 226186.12.peg.1902_org1 or 6666666.58896.peg.3292_org1.
- S-Adenosyl-L-homocysteine + H2O <-> Adenosine + L-homocysteine in the c org1. Adenosylhomocysteinase, encoded by 6666666.58896.peg.2988_org1.
- S-Adenosyl-L-methionine + L-homocysteine -> S-Adenosyl-L-homocysteine + H+ + L-methionine in the c org1. homocysteine S-methyltransferase, encoded by 6666666.58896.peg.1502_org1.
- S-Adenosyl-L-homocysteine + H2O <-> Adenine + S-Ribosyl-L-homocysteine in the c org1. S-adenosylhomocysteine nucleosidase reversible, encoded by 6666666.58896.peg.4744_org1 and 6666666.58896.peg.4744_org1.
- ATP + H2O + L-methionine -> S-Adenosyl-L-methionine + phosphate + Diphosphate in the c org1. Methionine Adenosyltransferase, encoded by 6666666.58896.peg.3441_org1.
- 5-Methyltetrahydrofolate + L-homocysteine -> H+ + L-methionine + 5,6,7,8-Tetrahydrofolate in the c org1. Methionine Synthase, encoded by 6666666.58896.peg.195_org1 or 6666666.58896.peg.265_org1.
- L-cystathionine + H2O -> L-homocysteine + Ammonium + pyruvate in the c org1. cystathionine b-lyase, encoded by 6666666.58896.peg.1490_org1 or 6666666.58896.peg.4414_org1.
- L-homoserine + Succinyl-CoA -> CoA + O-Succinyl-L-homoserine in the c org1. homoserine O-succinyltransferase, encoded by 6666666.58896.peg.2580_org1.
- Hydrogen sulfide + O-Succinyl-L-homoserine -> H+ + L-homocysteine + Succinate in the c org1. O-succinylhomoserine lyase (H2S), irreversible, encoded by 6666666.58896.peg.2553_org1 or 6666666.58896.peg.2055_org1.
- Acetyl-CoA + L-serine -> O-Acetyl-L-serine + CoA in the c org1. Serine acetyltransferase (EC 2.3.1.30), encoded by 6666666.58896.peg.3481_org1 or 226186.12.peg.392_org1.
- O-Acetyl-L-serine + Hydrogen sulfide -> acetate + L-cysteine + H+ in the c org1. cysteine synthase, encoded by 226186.12.peg.1902_org1 or 6666666.58896.peg.3292_org1.
- L-serine -> Ammonium + pyruvate in the c org1. L-Serine Ammonia-Lyase Ec:4.3.1.17, encoded by 6666666.58896.peg.4982_org1.
- L-homoserine + Succinyl-CoA -> CoA + O-Succinyl-L-homoserine in the c org2. homoserine O-succinyltransferase, encoded by 511145.12.peg.4125_org2.
- L-cysteine + O-Succinyl-L-homoserine <-> L-cystathionine + H+ + Succinate in the c org2. O-succinylhomoserine lyase reversible, encoded by 511145.12.peg.4059_org2.
- L-cystathionine + H2O -> L-homocysteine + Ammonium + pyruvate in the c org2. cystathionine b-lyase, encoded by 511145.12.peg.1693_org2 or 511145.12.peg.3102_org2.
- S-Adenosyl-L-methionine + L-homocysteine -> S-Adenosyl-L-homocysteine + H+ + L-methionine in the c org2. homocysteine S-methyltransferase, encoded by 511145.12.peg.264_org2.
- 5 Methyltetrahydropteroyltri L glutamate + S-Adenosyl-L-homocysteine + H+ <-> S-Adenosyl-L-methionine + Tetrahydropteroyltri L glutamate in the c org2. Methyltransferase, encoded by 511145.12.peg.3945_org2.
- S-Adenosyl-L-homocysteine + H2O <-> Adenine + S-Ribosyl-L-homocysteine in the c org2. S-adenosylhomocysteine nucleosidase reversible, encoded by 511145.12.peg.165_org2.
- S-Ribosyl-L-homocysteine -> 4,5-dihydroxy-2,3-pentanedione + L-homocysteine in the c org2. S-ribosylhomocysteine cleavage enzyme, encoded by 511145.12.peg.2781_org2.
- 5-Methyltetrahydrofolate + L-homocysteine -> H+ + L-methionine + 5,6,7,8-Tetrahydrofolate in the c org2. Methionine Synthase, encoded by 511145.12.peg.4132_org2.
- ATP + H2O + L-methionine -> S-Adenosyl-L-methionine + phosphate + Diphosphate in the c org2. Methionine Adenosyltransferase, encoded by 511145.12.peg.3035_org2.
- 5 Methyltetrahydropteroyltri L glutamate + L-homocysteine -> L-methionine + Tetrahydropteroyltri L glutamate in the c org2. 5 methyltetrahydropteroyltriglutamate homocysteine S methyltransferase, encoded by 511145.12.peg.3945_org2.
- H2O + O-Succinyl-L-homoserine <-> 2-Oxobutanoate + H+ + Ammonium + Succinate in the c org2. O-succinylhomoserine lyase (elimination), reversible, encoded by 511145.12.peg.4059_org2.
- Hydrogen sulfide + O-Succinyl-L-homoserine -> H+ + L-homocysteine + Succinate in the c org2. O-succinylhomoserine lyase (H2S), irreversible, encoded by 511145.12.peg.4059_org2.
- Phosphoadenosine phosphosulfate + Reduced thioredoxin -> 2 H+ + adenosine 3,5-bismonophosphate(4-) + Sulfite + Oxidized thioredoxin in the c org2. RE3009C, encoded by 511145.12.peg.2860_org2.
- O-Acetyl-L-serine + Reduced thioredoxin + thiosulfate(2-) <-> acetate + L-cysteine + H+ + Sulfite + Oxidized thioredoxin in the c org2. cysteine synthase (Thiosulfate), encoded by 511145.12.peg.2508_org2 or 511145.12.peg.2516_org2.
- L-cysteine + H2O -> Hydrogen sulfide + Ammonium + pyruvate in the c org2. Cysteine Desulfhydrase, encoded by 511145.12.peg.3102_org2.
- O-Acetyl-L-serine + Hydrogen sulfide -> acetate + L-cysteine + H+ in the c org2. cysteine synthase, encoded by 511145.12.peg.2508_org2 or 511145.12.peg.2516_org2.
- O-Acetyl-L-homoserine + L-cysteine -> acetate + L-cystathionine + H+ in the c org2. O-Acetyl-L-homoserine succinate-lyase (adding cysteine), encoded by 511145.12.peg.4059_org2.
- 3 H2O + Hydrogen sulfide + 3 NADP+ <-> 5 H+ + 3 NADPH + Sulfite in the c org2. sulfite reductase (NADPH2), encoded by 511145.12.peg.2861_org2 and 511145.12.peg.2862_org2.
- Acetyl-CoA + L-serine -> O-Acetyl-L-serine + CoA in the c org2. Serine acetyltransferase (EC 2.3.1.30), encoded by 511145.12.peg.350_org2 or 511145.12.peg.3726_org2.
- L-serine -> Ammonium + pyruvate in the c org2. L-Serine Ammonia-Lyase Ec:4.3.1.17, encoded by 511145.12.peg.1891_org2 or 511145.12.peg.2897_org2.

Genes: 6666666.58896.peg.2988_org1, 6666666.58896.peg.4744_org1, 6666666.58896.peg.2055_org1, 6666666.58896.peg.2553_org1, 226186.12.peg.1902_org1, 6666666.58896.peg.3292_org1, 6666666.58896.peg.1490_org1, 6666666.58896.peg.4414_org1, 6666666.58896.peg.1502_org1, 6666666.58896.peg.2580_org1, 6666666.58896.peg.3441_org1, 6666666.58896.peg.195_org1, 6666666.58896.peg.265_org1, 6666666.58896.peg.3481_org1, 226186.12.peg.392_org1, 6666666.58896.peg.4982_org1, 511145.12.peg.3945_org2, 511145.12.peg.165_org2, 511145.12.peg.3102_org2, 511145.12.peg.2508_org2, 511145.12.peg.2516_org2, 511145.12.peg.1693_org2, 511145.12.peg.264_org2, 511145.12.peg.4125_org2, 511145.12.peg.3035_org2, 511145.12.peg.4059_org2, 511145.12.peg.4132_org2, 511145.12.peg.2860_org2, 511145.12.peg.2781_org2, 511145.12.peg.350_org2, 511145.12.peg.3726_org2, 511145.12.peg.2861_org2, 511145.12.peg.2862_org2, 511145.12.peg.1891_org2, 511145.12.peg.2897_org2

Subsystem: Methionine and cysteine metabolism